One subsystem of Clostridiales sp. 1_7_47FAA (cgj-tang/MAMBO_MCMC_run), a genome-scale metabolic model of unclassified Eubacteriales: 4 reactions and 16 genes.
The model file names no subsystems; reactions are grouped by the subsystem or pathway that their identifiers have in BiGG, VMH, KEGG or MetaCyc, so a group may be only a fragment of its pathway.

1. glutamine synthetase, EC 6.3.1.2
   ATP + L-glutamate(1-) + Ammonium → ADP + L-glutamine + proton + hydrogenphosphate  (cytosol)
   Genes: 457421.5.peg.1409 [g644] or 457421.5.peg.339 [g645] or 457421.5.peg.5238 [g646]

2. L-Glutamate:NADP+ oxidoreductase (transaminating), EC 1.4.1.13
   2 L-glutamate(1-) + Nicotinamide adenine dinucleotide phosphate ⇌ 2-Oxoglutarate + L-glutamine + proton + Nicotinamide adenine dinucleotide phosphate - reduced  (cytosol)
   Genes: (0000000.0.peg.3100 [g655] and 0000000.0.peg.3222 [g656]) or (0000000.0.peg.3100 [g655] and 0000000.0.peg.3431 [g657]) or (0000000.0.peg.3100 [g655] and 0000000.0.peg.3731 [g658]) or (0000000.0.peg.3222 [g656] and 0000000.0.peg.3223 [g659]) or (0000000.0.peg.3222 [g656] and 0000000.0.peg.3223 [g659] and 0000000.0.peg.3431 [g657] and 0000000.0.peg.3731 [g658] and 0000000.0.peg.93 [g660]) or (0000000.0.peg.3431 [g657] and 0000000.0.peg.93 [g660]) or (0000000.0.peg.3731 [g658] and 0000000.0.peg.93 [g660])

3. glutamate dehydrogenase (NADP), EC 1.4.1.4
   L-glutamate(1-) + Water + Nicotinamide adenine dinucleotide phosphate ⇌ 2-Oxoglutarate + proton + Nicotinamide adenine dinucleotide phosphate - reduced + Ammonium  (cytosol)
   Genes: 457421.5.peg.3969 [g654]

4. glutamate synthase (NADPH), EC 1.4.1.13
   2-Oxoglutarate + L-glutamine + proton + Nicotinamide adenine dinucleotide phosphate - reduced → 2 L-glutamate(1-) + Nicotinamide adenine dinucleotide phosphate  (cytosol)
   Genes: (457421.5.peg.3100 [g663] or 457421.5.peg.3223 [g664] or 457421.5.peg.3731 [g665] or 457421.5.peg.93 [g666]) and (457421.5.peg.3431 [g667] or 457421.5.peg.3222 [g668])

Genes: 457421.5.peg.1409, 457421.5.peg.339, 457421.5.peg.5238, 457421.5.peg.3969, 0000000.0.peg.3100, 0000000.0.peg.3222, 0000000.0.peg.3431, 0000000.0.peg.3731, 0000000.0.peg.3223, 0000000.0.peg.93, 457421.5.peg.3100, 457421.5.peg.3223, 457421.5.peg.3731, 457421.5.peg.93, 457421.5.peg.3431, 457421.5.peg.3222

Subsystem: Glutamate metabolism